One subsystem of Path2Models BMID000000141497, a genome-scale metabolic model of Acidithiobacillus ferrooxidans (strain ATCC 23270 / DSM 14882 / NCIB 8455): 1 reaction and 5 genes.
The model assigns no subsystems; reactions are grouped by the KEGG pathway of their KEGG reaction, so a group may be only a fragment of its pathway. Arrows are two-way because the pipeline did not curate directions.

- 2,4-Diamino-6-nitrotoluene ⇌ 2,4-Diamino-6-hydroxylaminotoluene in the intracellular. R08034 (EC 1.12.7.2, 1.12.99.6, 1.2.7.1, 1.2.7.4, 1.2.99.2, 2.1.1.245), encoded by AFE_RS03660 [AFE_0776] or AFE_RS03315 [AFE_0701] or AFE_RS03320 [AFE_0702] or AFE_RS15045 [AFE_3283] or AFE_RS15060 [AFE_3286].

Subsystem: Nitrotoluene degradation